Cholesterol metabolism in Streptococcus mutans NLML4
Subsystem of AGORA2 Streptococcus mutans NLML4, a genome-scale metabolic model of Streptococcus mutans NLML4, version 2.01. It holds 4 reactions and 3 genes.

1. Dimethylallyltranstransferase, EC 2.5.1.1
   Dimethylallyl diphosphate + Isopentenyl diphosphate → Geranyl diphosphate + Diphosphate  (cytosol)
   Genes: unknown gene and SMU69_RS01090 and unknown genes

2. Geranyltranstransferase, EC 2.5.1.10
   Geranyl diphosphate + Isopentenyl diphosphate → Farnesyl diphosphate + Diphosphate  (cytosol)
   Genes: unknown genes and SMU69_RS01090) or SMU69_RS01090

3. Farnesyltranstransferase (Trans, Trans, Cis-Geranylgeranyl Diphosphate-Generating), EC 2.5.1.-
   Farnesyl diphosphate + Isopentenyl diphosphate → Diphosphate + trans,trans,cis-Geranylgeranyl diphosphate  (cytosol)
   Genes: SMU69_RS05330

4. Squalene epoxidase (nad[c])
   H+ + NADH + O2 + squalene → (S)-2,3-epoxysqualene + H2O + NAD+  (cytosol)
   Genes: WP_002263434.1

Genes: SMU69_RS01090, SMU69_RS05330, WP_002263434.1